Path2Models BMID000000141725: genome-scale metabolic model of Borrelia burgdorferi (strain ATCC 35210 / B31 / CIP 102532 / DSM 4680)
Generated automatically from KEGG and MetaCyc with the SuBliMinaL Toolbox for the Path2Models project (PMID 24180668). The file also holds 640 placeholder transport steps without genes, one for each metabolite, which are not listed.

The model has 481 reactions, 1222 metabolites and 302 genes. Metabolites by compartment: intracellular 595, extracellular 594, biomass 33.
The model assigns no subsystems; reactions are grouped by the KEGG pathway of their KEGG reaction, so a group may be only a fragment of its pathway. Arrows are two-way because the pipeline did not curate directions.

Subsystems (reactions, genes):
- Reactions with no subsystem: 180, 80
- Purine metabolism: 46, 37
- Pyrimidine metabolism: 39, 26
- Aminoacyl-tRNA biosynthesis: 25, 42
- Glycolysis / Gluconeogenesis: 23, 27
- Amino sugar and nucleotide sugar metabolism: 16, 22
- One carbon pool by folate: 15, 5
- Peptidoglycan biosynthesis: 14, 19
- Pentose phosphate pathway: 13, 17
- Fructose and mannose metabolism: 13, 14
- Methane metabolism: 11, 13
- Pyruvate metabolism: 11, 8
- Nicotinate and nicotinamide metabolism: 11, 7
- Pantothenate and CoA biosynthesis: 11, 8
- Glycerophospholipid metabolism: 9, 11
- Terpenoid backbone biosynthesis: 9, 14
- Carbon fixation in photosynthetic organisms: 8, 11
- Vitamin B6 metabolism: 8, 2
- Cysteine and methionine metabolism: 7, 9
- Arginine and proline metabolism: 7, 4
- Carbon fixation pathways in prokaryotes: 7, 5
- Alanine, aspartate and glutamate metabolism: 7, 2
- Starch and sucrose metabolism: 6, 7
- Glyoxylate and dicarboxylate metabolism: 6, 4
- Galactose metabolism: 6, 3
- Steroid degradation: 6, 0
- Inositol phosphate metabolism: 5, 4
- Porphyrin and chlorophyll metabolism: 5, 4
- Glycine, serine and threonine metabolism: 4, 4
- Glutathione metabolism: 4, 6
- D-Glutamine and D-glutamate metabolism: 4, 6
- Glycerolipid metabolism: 4, 6
- Butanoate metabolism: 4, 1
- Cyanoamino acid metabolism: 3, 3
- Propanoate metabolism: 3, 4
- Polycyclic aromatic hydrocarbon degradation: 3, 1
- Lysine biosynthesis: 2, 4
- Streptomycin biosynthesis: 2, 2
- D-Alanine metabolism: 2, 3
- Xylene degradation: 2, 0
- Folate biosynthesis: 2, 0
- Taurine and hypotaurine metabolism: 1, 2
- Synthesis and degradation of ketone bodies: 1, 1
- Valine, leucine and isoleucine degradation: 1, 1
- Fatty acid elongation: 1, 2
- Biosynthesis of unsaturated fatty acids: 1, 2
- Fatty acid biosynthesis: 1, 4
- Fatty acid degradation: 1, 4
- Aminobenzoate degradation: 1, 1
- Phenylpropanoid biosynthesis: 1, 0
- Pentose and glucuronate interconversions: 1, 1
- Citrate cycle (TCA cycle): 1, 0

Biomass reaction BIOMASS_REACTION: glycine + L-tyrosine zwitterion + L-aspartate(1-) + L-lysinium(1+) + L-threonine zwitterion + L-isoleucine zwitterion + L-leucine zwitterion + L-valine zwitterion + L-argininium(1+) + L-asparagine zwitterion + glutamate(1-) + L-glutamine zwitterion + L-proline + L-histidine zwitterion + L-alanine zwitterion + L-serine + L-cysteine zwitterion + L-methionine zwitterion + L-phenylalanine + L-tryptophan zwitterion + AMP + GMP(3-) + CMP + UMP(2-) + dAMP + dGMP(2-) + dCMP(2-) + dTMP + glycogen + ATP => ADP + phosphate + biomass